Arginine biosynthesis in Ralstonia pseudosolanacearum GMI1000
Subsystem of Ralstonia solanacearum GMI1000 iRP1476 (SysBioInra/RBApy), a genome-scale metabolic model of Ralstonia pseudosolanacearum GMI1000. It holds 14 reactions and 17 genes.

1. asparagine synthase glutamine hydrolysing, EC 6.3.5.4
   ATP + L_Aspartate + L_Glutamine + H2O -> Diphosphate + L_Glutamate + AMP + proton H + L_Asparagine  (cytoplasm)
   Genes: NoAssignment

2. N acetylglutamate synthase, EC 2.3.1.1
   L_Glutamate + Acetyl_CoA -> Coenzyme_A + N Acetyl L glutamate + proton H  (cytoplasm)
   Genes: (RSc1250) or (RSc2833)

3. acetylglutamate_kinase, EC 2.7.2.8
   N Acetyl L glutamate + ATP -> ADP + N Acetyl L glutamyl 5 phosphate  (cytoplasm)
   Genes: RSc0033

4. N acetyl g glutamyl phosphate reductase, EC 1.2.1.38
   Nicotinamide adenine dinucleotide phosphate + N Acetyl L glutamate 5 semialdehyde + Phosphate <-> proton H + Nicotinamide adenine dinucleotide phosphate reduced + N Acetyl L glutamyl 5 phosphate  (cytoplasm)
   Genes: RSc0142

5. ornithine_carbamoyltransferase, EC 2.1.3.3
   Ornithine + Carbamoyl_phosphate <-> Phosphate + proton H + L_Citrulline  (cytoplasm)
   Genes: RSc2554

6. argininosuccinate synthase reversible, EC 6.3.4.5
   ATP + L_Aspartate + L_Citrulline -> AMP + proton H + Diphosphate + N omega L Arginino succinate  (cytoplasm)
   Genes: RSc2553

7. argininosuccinate_lyase, EC 4.3.2.1
   N omega L Arginino succinate <-> L_Arginine + Fumarate  (cytoplasm)
   Genes: RSc2363

8. Arginyl tRNA synthetase, EC 6.1.1.19
   ATP + L_Arginine + tRNA Arg -> L Arginyl tRNA Arg + AMP + Diphosphate  (cytoplasm)
   Genes: RS04383 and RS01507 and RS00484 and RSc0287

9. ornithine_transacetylase, EC 2.3.1.35
   L_Glutamate + N2 Acetyl L ornithine <-> Ornithine + N Acetyl L glutamate  (cytoplasm)
   Genes: RSc2833

10. ornithine_transaminase, EC 2.6.1.13
   Ornithine + 2_Oxoglutarate -> L Glutamate 5 semialdehyde + L_Glutamate  (cytoplasm)
   Genes: RSc0159

11. acetylornithine_transaminase, EC 2.6.1.11
   N2 Acetyl L ornithine + 2_Oxoglutarate <-> L_Glutamate + N Acetyl L glutamate 5 semialdehyde  (cytoplasm)
   Genes: RSc2435

12. N acetylornithine deacetylase
   H2O + N Acetyl L glutamate 5 semialdehyde -> L Glutamate 5 semialdehyde + Acetate  (cytoplasm)
   Genes: RSc1641

13. carbamoyl phosphate synthase glutamine hydrolysing, EC 6.3.5.5
   Bicarbonate + 2 ATP + L_Glutamine + H2O -> Carbamoyl_phosphate + L_Glutamate + Phosphate + 2 proton H + 2 ADP  (cytoplasm)
   Genes: RSc1521 and RSc1519

14. acetylornithine_deacetylase, EC 3.5.1.16
   N2 Acetyl L ornithine + H2O -> Ornithine + Acetate  (cytoplasm)
   Genes: RSc1641

Genes: RS04383, RS01507, RS00484, RSc0287, RSc1641, RSc0142, RSc0159, NoAssignment, RSc2363, RSc1250, RSc2833, RSc0033, RSc1521, RSc1519, RSc2435, RSc2554, RSc2553